# Carbon fixation pathways in prokaryotes - Geobacillus sp. LC300
KEGG pathway gel00720
Organism: Geobacillus sp. LC300 (Prokaryotes > Bacteria > Bacilli > Geobacillus)
Projected from a reference pathway through KEGG orthologs, so not all of it need apply to this organism.
Only part of this genome's gene assignments is listed here.
Class: Metabolism > Energy metabolism

[Phosphate acetyltransferase-acetate kinase pathway, acetyl-CoA => acetate (module M00579, complete in this genome)]
Step 1: Acetyl-CoA <=> Acetyl phosphate. Acetyl-CoA + Orthophosphate <=> CoA + Acetyl phosphate (R00230, EC 2.3.1.8). Catalysed by phosphate acetyltransferase: eutD (IB49_09645); putative phosphotransacetylase: IB49_15075.
Step 2: Acetyl phosphate <=> Acetate. ATP + Acetate <=> ADP + Acetyl phosphate (R00315, EC 2.7.2.1). Catalysed by acetate kinase: IB49_05785.

[Reductive citrate cycle (Arnon-Buchanan cycle) (module M00173, partly present)]
Step 1: Acetyl-CoA => Pyruvate. 2 Reduced ferredoxin + Acetyl-CoA + CO2 + 2 H+ <=> 2 Oxidized ferredoxin + Pyruvate + CoA (R01196, EC 1.2.7.11). Catalysed by 2-oxoglutarate/2-oxoacid ferredoxin oxidoreductase subunit alpha: IB49_16750; 2-oxoglutarate/2-oxoacid ferredoxin oxidoreductase subunit beta: IB49_16755.
Step 2: Pyruvate => Phosphoenolpyruvate. Reaction R00199 or R00206.
Step 3: Phosphoenolpyruvate => Oxaloacetate. Reaction R00345.
- Alternative to steps 2-3: Pyruvate => Oxaloacetate. ATP + Pyruvate + HCO3- <=> ADP + Orthophosphate + Oxaloacetate (R00344, EC 6.4.1.1). Catalysed by pyruvate carboxylase: IB49_15675.
Step 4: Oxaloacetate => (S)-Malate. (S)-Malate + NAD+ <=> Oxaloacetate + NADH + H+ (R00342, EC 1.1.1.37). Catalysed by malate dehydrogenase: IB49_05555.
Step 5: (S)-Malate <=> Fumarate. (S)-Malate <=> Fumarate + H2O (R01082, EC 4.2.1.2). Catalysed by fumarate hydratase, class I: IB49_12670; fumarate hydratase, class II: IB49_11610.
Step 6: Fumarate <=> Succinate. Quinone + Succinate <=> Hydroquinone + Fumarate (R02164, EC 1.3.5.1). Catalysed by succinate dehydrogenase flavoprotein subunit: sdhA (IB49_05235); succinate dehydrogenase iron-sulfur subunit: sdhB (IB49_05230).
Step 7: Succinate => Succinyl-CoA. ATP + Succinate + CoA <=> ADP + Orthophosphate + Succinyl-CoA (R00405, EC 6.2.1.5). Catalysed by succinyl-CoA synthetase alpha subunit: IB49_16275; succinyl-CoA synthetase beta subunit: sucC (IB49_16270).
Step 8: Succinyl-CoA => 2-Oxoglutarate. 2 Reduced ferredoxin + Succinyl-CoA + CO2 + 2 H+ <=> 2 Oxidized ferredoxin + 2-Oxoglutarate + CoA (R01197, EC 1.2.7.11, 1.2.7.3). Catalysed by 2-oxoglutarate/2-oxoacid ferredoxin oxidoreductase subunit alpha: IB49_16750; 2-oxoglutarate/2-oxoacid ferredoxin oxidoreductase subunit beta: IB49_16755.
Step 9: 2-Oxoglutarate => Isocitrate. Reaction R00267.
Step 10: Isocitrate => cis-Aconitate. Isocitrate <=> cis-Aconitate + H2O (R01900, EC 4.2.1.3). Catalysed by aconitate hydratase: IB49_16985.
Step 11: cis-Aconitate => Citrate. Citrate <=> cis-Aconitate + H2O (R01325, EC 4.2.1.3). Catalysed by aconitate hydratase: IB49_16985.
Step 12: Citrate => (3S)-Citryl-CoA. Reaction R01322.
Step 13: (3S)-Citryl-CoA => Oxaloacetate + Acetyl-CoA. Reaction R00354.

[Further reactions]
- Acetyl-CoA => Malonyl-CoA. ATP + Acetyl-CoA + HCO3- <=> ADP + Orthophosphate + Malonyl-CoA (R00742, EC 6.4.1.2). Catalysed by acetyl-CoA carboxylase, biotin carboxylase subunit: IB49_03790, IB49_18360; acetyl-CoA carboxylase carboxyl transferase subunit alpha: IB49_05590; acetyl-CoA carboxylase carboxyl transferase subunit beta: IB49_05595.
- (S)-Methylmalonyl-CoA => (R)-Methylmalonyl-CoA. (R)-Methylmalonyl-CoA <=> (S)-Methylmalonyl-CoA (R02765, EC 5.1.99.1). Catalysed by methylmalonyl-CoA/ethylmalonyl-CoA epimerase: IB49_03535.
- (R)-Methylmalonyl-CoA <=> Succinyl-CoA (R00833, EC 5.4.99.2). Catalysed by methylmalonyl-CoA mutase: IB49_03630, IB49_03635.
- Acetoacetyl-CoA => Acetyl-CoA. 2 Acetyl-CoA <=> CoA + Acetoacetyl-CoA (R00238, EC 2.3.1.9). Catalysed by acetyl-CoA C-acetyltransferase: IB49_00260, IB49_01860, IB49_09535.
- 10-Formyltetrahydrofolate => 5,10-Methenyltetrahydrofolate. 5,10-Methenyltetrahydrofolate + H2O <=> 10-Formyltetrahydrofolate + H+ (R01655, EC 3.5.4.9). Catalysed by methylenetetrahydrofolate dehydrogenase (NADP+) / methenyltetrahydrofolate cyclohydrolase: IB49_03775.
- 5,10-Methenyltetrahydrofolate => 5,10-Methylenetetrahydrofolate. 5,10-Methylenetetrahydrofolate + NADP+ <=> 5,10-Methenyltetrahydrofolate + NADPH (R01220, EC 1.5.1.5). Catalysed by methylenetetrahydrofolate dehydrogenase (NADP+) / methenyltetrahydrofolate cyclohydrolase: IB49_03775.

[Modules complete in this genome]
- Phosphate acetyltransferase-acetate kinase pathway, acetyl-CoA => acetate (M00579)
